One subsystem of 39490.0 (lanl/friendlyNets), a genome-scale metabolic model of Eubacterium ramulus: 14 reactions and 10 genes.
The model file names no subsystems; reactions are grouped by the subsystem or pathway that their identifiers have in BiGG, VMH, KEGG or MetaCyc, so a group may be only a fragment of its pathway.

reaction | equation | compartment | EC | gene rule | PMID
N-Succinyl-LL-2,6-diaminoheptanedioate amidohydrolase | N-Succinyl-L-2,6-diaminopimelate + H2O ⇌ Succinate + LL-2,6-Diaminopimelate | cytosol | 3.5.1.18 | WP_270368287.1 | -
LL-2,6-Diaminoheptanedioate 2-epimerase | LL-2,6-Diaminopimelate ⇌ meso-2,6-Diaminopimelate | cytosol | 5.1.1.7 | WP_109214743.1 | -
UDP-N-acetylmuramoyl-L-alanyl-D-glutamate:(L)-meso-2,6-diaminoheptanedioate gamma-ligase (ADP-forming) | UDP-N-acetylmuramoyl-L-alanyl-D-glutamate + ATP + meso-2,6-Diaminopimelate → UDP-N-acetylmuramoyl-L-alanyl-D-gamma-glutamyl-meso-2-6-diaminopimelate + ADP + Phosphate + H+ | cytosol | 6.3.2.13 | WP_109214551.1 or WP_270367508.1 | -
UDP-N-acetylmuramoyl-L-alanyl-D-glutamyl-meso-2,6-diaminoheptanedioate:D-alanyl-D-alanine ligase(ADP-forming) | ATP + Ala-Ala + UDP-N-acetylmuramoyl-L-alanyl-D-gamma-glutamyl-meso-2-6-diaminopimelate → ADP + Phosphate + H+ + UDP-N-acetylmuramoyl-L-alanyl-D-glutamyl-6-carboxy-L-lysyl-D-alanyl- D-alanine | cytosol | 6.3.2.10, 6.3.2.15 | WP_270367478.1 | -
meso-2,6-diaminoheptanedioate carboxy-lyase (L-lysine-forming) | H+ + meso-2,6-Diaminopimelate → L-Lysine + CO2 | cytosol | 4.1.1.20 | WP_109216231.1 or WP_270366539.1 | -
LL-2,6-diaminoheptanedioate:2-oxoglutarate aminotransferase | 2-Oxoglutarate + LL-2,6-Diaminopimelate → tetrahydrodipicolinate + H2O + L-Glutamate + H+ | cytosol | 2.6.1.83 | WP_109216760.1 | -
Acetyl-L,L-diaminopimelate aminotransferase | L-2-Acetamido-6-oxopimelate + L-Glutamate → N-acetyl-LL-2,6-diaminopimelate + 2-Oxoglutarate | cytosol | 2.6.1.- | - | -
N6-Acetyl-LL-2,6-diaminoheptanedioate amidohydrolase | H2O + N-acetyl-LL-2,6-diaminopimelate → Acetate + LL-2,6-Diaminopimelate | cytosol | 3.5.1.47 | - | -
2,3,4,5-Tetrahydrodipicolinate:NADP+ oxidoreductase | NADP + tetrahydrodipicolinate ⇌ NADPH + H+ + Dihydrodipicolinate | cytosol | 1.3.1.26 | WP_109216764.1 | -
2,3,4,5-tetrahydrodipicolinate:NADP+ 4-oxidoreductase | H2O + NADP + tetrahydrodipicolinate ⇌ NADPH + H+ + (2S,4S)-4-Hydroxy-2,3,4,5-tetrahydrodipicolinate | cytosol | - | WP_109216764.1 | -
L-aspartate-4-semialdehyde hydro-lyase [adding pyruvate and cyclizing; (2S,4S)-4-hydroxy-2,3,4,5-tetrahydrodipicolinate-forming] | Pyruvate + L-Aspartate4-semialdehyde ⇌ (2S,4S)-4-Hydroxy-2,3,4,5-tetrahydrodipicolinate + H2O + H+ | cytosol | 4.3.3.7 | WP_118702712.1 | -
2,3,4,5-tetrahydrodipicolinate:NAD+ 4-oxidoreductase | H2O + NAD + tetrahydrodipicolinate ⇌ NADH + H+ + (2S,4S)-4-Hydroxy-2,3,4,5-tetrahydrodipicolinate | cytosol | 1.17.1.8 | WP_109216764.1 | -
Acetyl-CoA:L-2,3,4,5-tetrahydrodipicolinate N2-acetyltransferase | H2O + Acetyl-CoA + tetrahydrodipicolinate → CoA + L-2-Acetamido-6-oxopimelate | cytosol | 2.3.1.89 | - | -
rxn03012 | L-2-Amino-6-oxopimelate → H2O + H+ + tetrahydrodipicolinate | cytosol | 3.5.99.- | - | -

Subsystem: Lysine biosynthesis